# Biosynthesis of nucleotide sugars - Bacillus wiedmannii
KEGG pathway bwd01250
Organism: Bacillus wiedmannii (Prokaryotes > Bacteria > Bacilli > Bacillus)
The steps and any description are KEGG's general ones. This genome's genes are matched to them by orthology.
Class: Pathway map

[UDP-MurNAc biosynthesis, Fru-6P => UDP-MurNAc (module M00995, complete in this genome)]
(1) D-Fructose 6-phosphate => D-Glucosamine 6-phosphate. L-Glutamine + D-Fructose 6-phosphate <=> L-Glutamate + D-Glucosamine 6-phosphate (R00768, EC 2.6.1.16). Catalysed by glutamine---fructose-6-phosphate transaminase (isomerizing): glmS (CT694_00980).
(2) D-Glucosamine 6-phosphate => alpha-D-Glucosamine 1-phosphate. alpha-D-Glucosamine 1-phosphate <=> D-Glucosamine 6-phosphate (R02060, EC 5.4.2.10). Catalysed by phosphoglucosamine mutase: CT694_00970.
(3) alpha-D-Glucosamine 1-phosphate => N-Acetyl-alpha-D-glucosamine 1-phosphate. Acetyl-CoA + alpha-D-Glucosamine 1-phosphate <=> CoA + N-Acetyl-alpha-D-glucosamine 1-phosphate (R05332, EC 2.3.1.157). Catalysed by bifunctional UDP-N-acetylglucosamine pyrophosphorylase / glucosamine-1-phosphate N-acetyltransferase: CT694_00290.
(4) N-Acetyl-alpha-D-glucosamine 1-phosphate => UDP-N-acetyl-alpha-D-glucosamine. UTP + N-Acetyl-alpha-D-glucosamine 1-phosphate <=> Diphosphate + UDP-N-acetyl-alpha-D-glucosamine (R00416, EC 2.7.7.23). Catalysed by bifunctional UDP-N-acetylglucosamine pyrophosphorylase / glucosamine-1-phosphate N-acetyltransferase: CT694_00290.
(5) UDP-N-acetyl-alpha-D-glucosamine => UDP-N-acetyl-3-(1-carboxyvinyl)-D-glucosamine. Phosphoenolpyruvate + UDP-N-acetyl-alpha-D-glucosamine <=> UDP-N-acetyl-3-(1-carboxyvinyl)-D-glucosamine + Orthophosphate (R00660, EC 2.5.1.7). Catalysed by UDP-N-acetylglucosamine 1-carboxyvinyltransferase: murA (CT694_28430), CT694_28675.
(6) UDP-N-acetyl-3-(1-carboxyvinyl)-D-glucosamine => UDP-N-acetylmuramate. UDP-N-acetylmuramate + NAD+ <=> UDP-N-acetyl-3-(1-carboxyvinyl)-D-glucosamine + NADH + H+ (R03191, EC 1.3.1.98). Catalysed by UDP-N-acetylmuramate dehydrogenase: CT694_21025, CT694_27125. Alternatively: UDP-N-acetylmuramate + NADP+ <=> UDP-N-acetyl-3-(1-carboxyvinyl)-D-glucosamine + NADPH + H+ (R03192, EC 1.3.1.98). Catalysed by UDP-N-acetylmuramate dehydrogenase: CT694_21025, CT694_27125.

[dTDP-L-Rha biosynthesis, Glc-1P => dTDP-L-Rha (module M00793, complete in this genome)]
(1) D-Glucose 1-phosphate => dTDP-glucose. dTTP + D-Glucose 1-phosphate <=> Diphosphate + dTDP-glucose (R02328, EC 2.7.7.24). Catalysed by glucose-1-phosphate thymidylyltransferase: CT694_06605, rfbA (CT694_32640).
(2) dTDP-glucose => dTDP-4-oxo-6-deoxy-D-glucose. dTDP-glucose <=> dTDP-4-oxo-6-deoxy-D-glucose + H2O (R06513, EC 4.2.1.46). Catalysed by dTDP-glucose 4,6-dehydratase: rfbB (CT694_06615), rfbB (CT694_32650).
(3) dTDP-4-oxo-6-deoxy-D-glucose <=> dTDP-4-dehydro-beta-L-rhamnose (R06514, EC 5.1.3.13). Catalysed by dTDP-4-dehydrorhamnose 3,5-epimerase: rfbC (CT694_06610), rfbC (CT694_32645).
(4) dTDP-4-dehydro-beta-L-rhamnose => dTDP-L-rhamnose. dTDP-L-rhamnose + NADP+ <=> dTDP-4-dehydro-beta-L-rhamnose + NADPH + H+ (R02777, EC 1.1.1.133). Catalysed by dTDP-4-dehydrorhamnose reductase: rfbD (CT694_06620), rfbD (CT694_32655).

[UDP-Glc biosynthesis, Glc => UDP-Glc (module M00549, complete in this genome)]
(1) alpha-D-Glucose => alpha-D-Glucose 6-phosphate. ATP + alpha-D-Glucose <=> ADP + alpha-D-Glucose 6-phosphate (R01786, EC 2.7.1.2). Catalysed by glucokinase: CT694_09765, CT694_22935.
(2) alpha-D-Glucose 6-phosphate => D-Glucose 1-phosphate. D-Glucose 1-phosphate <=> alpha-D-Glucose 6-phosphate (R00959, EC 5.4.2.2). Catalysed by phosphoglucomutase: CT694_26320.
(3) D-Glucose 1-phosphate => UDP-glucose. UTP + D-Glucose 1-phosphate <=> Diphosphate + UDP-glucose (R00289, EC 2.7.7.9). Catalysed by UTP--glucose-1-phosphate uridylyltransferase: galU (CT694_26315), galU (CT694_28330), galU (CT694_33770).

[GDP-Man biosynthesis, Fru-6P => GDP-Man (module M01000, complete in this genome)]
(1) D-Fructose 6-phosphate <=> D-Mannose 6-phosphate. D-Mannose 6-phosphate <=> D-Fructose 6-phosphate (R00772, EC 5.3.1.8). Catalysed by mannose-6-phosphate isomerase: manA (CT694_32405).
(2) D-Mannose 6-phosphate <=> D-Mannose 1-phosphate (R01818, EC 5.4.2.8). Catalysed by mannose-1-phosphate guanylyltransferase / phosphomannomutase: CT694_22955.
(3) D-Mannose 1-phosphate => GDP-mannose. GTP + D-Mannose 1-phosphate <=> Diphosphate + GDP-mannose (R00885, EC 2.7.7.13). Catalysed by mannose-1-phosphate guanylyltransferase / phosphomannomutase: CT694_22955.

[UDP-Gal biosynthesis, Gal => UDP-Gal (module M00554, complete in this genome)]
(1) alpha-D-Galactose => alpha-D-Galactose 1-phosphate. ATP + alpha-D-Galactose <=> ADP + alpha-D-Galactose 1-phosphate (R01092, EC 2.7.1.6). Catalysed by galactokinase: CT694_29675.
(2) alpha-D-Galactose 1-phosphate => UDP-alpha-D-galactose. UDP-glucose + alpha-D-Galactose 1-phosphate <=> D-Glucose 1-phosphate + UDP-alpha-D-galactose (R00955, EC 2.7.7.12). Catalysed by UDPglucose--hexose-1-phosphate uridylyltransferase: galT (CT694_10905), galT (CT694_29680).

[UDP-GlcA/GalA biosynthesis, UDP-Glc => UDP-GlcA => UDP-GalA (module M00999, complete in this genome)]
(1) UDP-glucose => UDP-glucuronate. UDP-glucose + H2O + 2 NAD+ <=> UDP-glucuronate + 2 NADH + 2 H+ (R00286, EC 1.1.1.22). Catalysed by UDPglucose 6-dehydrogenase: CT694_27980, CT694_33765.
(2) UDP-glucuronate <=> UDP-D-galacturonate (R01385, EC 5.1.3.6). Catalysed by UDP-glucuronate 4-epimerase: CT694_33740.

[UDP-QuiNAc biosynthesis, UDP-GlcNAc => UDP-QuiNAc (module M01009, complete in this genome)]
(1) UDP-N-acetyl-alpha-D-glucosamine => UDP-2-acetamido-4-dehydro-2,6-dideoxyglucose. UDP-N-acetyl-alpha-D-glucosamine <=> UDP-2-acetamido-4-dehydro-2,6-dideoxyglucose + H2O (R10266, EC 4.2.1.135). Catalysed by UDP-N-acetylglucosamine 4,6-dehydratase: CT694_20195.
(2) UDP-2-acetamido-4-dehydro-2,6-dideoxyglucose => UDP-2-acetamido-2,6-dideoxy-alpha-D-glucose. UDP-2-acetamido-4-dehydro-2,6-dideoxyglucose + NADPH + H+ <=> UDP-2-acetamido-2,6-dideoxy-alpha-D-glucose + NADP+ (R12556, EC 1.1.1.-). Catalysed by UDP-4-keto-6-deoxy-GlcNAc-4-reductase: CT694_20190.

[UDP-ManNAcA biosynthesis, UDP-GlcNAc => UDP-ManNAcA (module M01014, complete in this genome)]
(1) UDP-N-acetyl-alpha-D-glucosamine <=> UDP-N-acetyl-D-mannosamine (R00420, EC 5.1.3.14). Catalysed by UDP-N-acetylglucosamine 2-epimerase (non-hydrolysing): CT694_27975.
(2) UDP-N-acetyl-D-mannosamine => UDP-N-acetyl-D-mannosaminouronate. UDP-N-acetyl-D-mannosamine + 2 NAD+ + H2O <=> UDP-N-acetyl-D-mannosaminouronate + 2 NADH + 2 H+ (R03317, EC 1.1.1.336). Catalysed by UDP-N-acetyl-D-mannosaminuronic acid dehydrogenase: CT694_28350.

[UDP-XylNAc biosynthesis, UDP-GlcNAc => UDP-XylNAc (module M01005, complete in this genome)]
(1) UDP-N-acetyl-alpha-D-glucosamine => UDP-N-acetyl-2-amino-2-deoxy-D-glucuronate. UDP-N-acetyl-alpha-D-glucosamine + 2 NAD+ + H2O <=> UDP-N-acetyl-2-amino-2-deoxy-D-glucuronate + 2 NADH + 2 H+ (R00421, EC 1.1.1.136). Catalysed by UDP-N-acetyl-D-glucosamine dehydrogenase: CT694_02895.
(2) UDP-N-acetyl-2-amino-2-deoxy-D-glucuronate => UDP-N-acetyl-alpha-D-xylosamine. UDP-N-acetyl-2-amino-2-deoxy-D-glucuronate <=> UDP-N-acetyl-alpha-D-xylosamine + CO2 (R13350, EC 4.1.1.128). Catalysed by UDP-N-acetyl-alpha-D-glucosaminuronate decarboxylase: CT694_02900.

[CDP-Abe biosynthesis, Glc-1P => CDP-Abe (module M01030, partly present)]
(1) D-Glucose 1-phosphate => CDP-glucose. CTP + D-Glucose 1-phosphate <=> Diphosphate + CDP-glucose (R00956, EC 2.7.7.33). Catalysed by glucose-1-phosphate cytidylyltransferase: rfbF (CT694_17850), CT694_29540.
(2) CDP-glucose => CDP-4-dehydro-6-deoxy-D-glucose. CDP-glucose <=> CDP-4-dehydro-6-deoxy-D-glucose + H2O (R02426, EC 4.2.1.45). Catalysed by CDP-glucose 4,6-dehydratase: rfbG (CT694_17855), rfbG (CT694_29525).
(3) CDP-4-dehydro-6-deoxy-D-glucose => CDP-4-dehydro-3,6-dideoxy-D-glucose. Reaction R03391 or R03392. No gene is listed for this step.
(4) CDP-4-dehydro-3,6-dideoxy-D-glucose => CDP-abequose. Reaction R08711. No gene is listed for this step.

[Further reactions]
- 1,6-Anhydro-N-acetyl-beta-muramate => N-Acetylmuramic acid 6-phosphate. ATP + 1,6-Anhydro-N-acetyl-beta-muramate + H2O <=> ADP + N-Acetylmuramic acid 6-phosphate (R12755, EC 2.7.1.170). Catalysed by anhydro-N-acetylmuramic acid kinase: CT694_12965.
- dTDP-4-amino-4,6-dideoxy-D-glucose => dTDP-4-acetamido-4,6-dideoxy-D-glucose. Acetyl-CoA + dTDP-4-amino-4,6-dideoxy-D-glucose <=> CoA + dTDP-4-acetamido-4,6-dideoxy-D-glucose (R10174, EC 2.3.1.209). Catalysed by dTDP-4-amino-4,6-dideoxy-D-glucose acyltransferase: CT694_10650, CT694_31475.
- UDP-glucose <=> UDP-alpha-D-galactose (R00291, EC 5.1.3.2). Catalysed by UDP-glucose 4-epimerase: CT694_01670, galE (CT694_28305), galE (CT694_29260).
- D-Glucose 1-phosphate => ADP-glucose. ATP + D-Glucose 1-phosphate <=> Diphosphate + ADP-glucose (R00948, EC 2.7.7.27). Catalysed by glucose-1-phosphate adenylyltransferase: CT694_26025, CT694_26030.
- alpha-D-Glucose 6-phosphate <=> D-Fructose 6-phosphate (R13199, EC 5.3.1.9). Catalysed by glucose-6-phosphate isomerase: CT694_26215.

[Modules complete in this genome]
- UDP-Glc biosynthesis, Glc => UDP-Glc (M00549)
- UDP-Gal biosynthesis, Gal => UDP-Gal (M00554)
- dTDP-L-Rha biosynthesis, Glc-1P => dTDP-L-Rha (M00793)
- UDP-GlcNAc biosynthesis, prokaryotes, Fru-6P => UDP-GlcNAc (M00909)
- UDP-MurNAc biosynthesis, Fru-6P => UDP-MurNAc (M00995)
- UDP-GlcA/GalA biosynthesis, UDP-Glc => UDP-GlcA => UDP-GalA (M00999)
- UDP-QuiNAc biosynthesis, UDP-GlcNAc => UDP-QuiNAc (M01009)
- UDP-ManNAcA biosynthesis, UDP-GlcNAc => UDP-ManNAcA (M01014)
- GDP-Man biosynthesis, Fru-6P => GDP-Man (M01000)
- UDP-XylNAc biosynthesis, UDP-GlcNAc => UDP-XylNAc (M01005)
